Path2Models BMID000000141353: Butanoate metabolism
Organism: Saccharomyces cerevisiae (strain ATCC 204508 / S288c)
21 reactions and 35 genes.
The model assigns no subsystems; reactions are grouped by the KEGG pathway of their KEGG reaction, so a group may be only a fragment of its pathway. Arrows are two-way because the pipeline did not curate directions.

- succinate(2-) + Ubiquinone <-> Ubiquinol + fumarate(2-) in the intracellular. Succinate:ubiquinone oxidoreductase (EC 1.3.5.1), encoded by SDH4 [YDR178W] or SDH9 [YJL045W] or SDH3 [YKL141W] or SDH1 [YKL148C] or SDH2 [YLL041C] or SHH4 [YLR164W] or SHH3 [YMR118C].
- H(+) + crotonoyl-CoA(4-) + FADH2 <-> H(+) + butanoyl-CoA + FAD in the intracellular. Butanoyl-CoA:oxygen 2-oxidoreductase (EC 1.3.3.6, 1.3.8.1, 1.3.8.7, 1.3.99.-, 1.3.99.2, 1.3.99.3), encoded by POX1 [YGL205W].
- H(+) + NADH(2-) + crotonoyl-CoA(4-) <-> butanoyl-CoA + NAD(+) in the intracellular. Butanoyl-CoA:(acceptor) 2,3-oxidoreductase (EC 1.3.1.44, 1.3.8.1, 1.3.99.2), encoded by POX1 [YGL205W].
- 2 H(+) + NADH(2-) + succinate(2-) <-> 4-oxobutanoate + H2O + NAD(+) in the intracellular. Succinate-semialdehyde:NAD+ oxidoreductase (EC 1.2.1.16, 1.2.1.24), encoded by UGA2 [YBR006W].
- H(+) + NADH(2-) + butanal <-> butan-1-ol + NAD(+) in the intracellular. R03544 (EC 1.1.1.-), encoded by AAD3 [YCR107W] or AAD4 [YDL243C] or YPR1 [YDR368W] or AAD6 [YFL056C] or AAD10 [YJR155W] or AAD14 [YNL331C] or GCY1 [YOR120W].
- H(+) + butanal + NADPH <-> butan-1-ol + NADP(+) in the intracellular. R03545 (EC 1.1.1.-), encoded by AAD3 [YCR107W] or AAD4 [YDL243C] or YPR1 [YDR368W] or AAD6 [YFL056C] or AAD10 [YJR155W] or AAD14 [YNL331C] or GCY1 [YOR120W].
- 2 H(+) + succinate(2-) + NADPH <-> 4-oxobutanoate + H2O + NADP(+) in the intracellular. Succinate-semialdehyde:NADP+ oxidoreductase (EC 1.2.1.16, 1.2.1.79), encoded by UGA2 [YBR006W] or MetaCyc_YBR006W_MONOMER.
- 4-oxobutanoate + L-glutamate <-> 4-aminobutanoate + 2-oxoglutarate in the intracellular. 4-aminobutanoate:2-oxoglutarate aminotransferase (EC 2.6.1.19), encoded by UGA1 [YGR019W] or MetaCyc_YGR019W_MONOMER.
- H(+) + L-glutamate <-> CO(2) + 4-aminobutanoate in the intracellular. L-glutamate 1-carboxy-lyase (4-aminobutanoate-forming) (EC 4.1.1.15, 4.1.1.19), encoded by GAD1 [YMR250W] or MetaCyc_YMR250W_MONOMER.
- 4-oxobutanoate + L-alanine zwitterion <-> 4-aminobutanoate + pyruvate in the intracellular. 4-aminobutyrate transaminase (pyruvate dependent) (EC 2.6.1.-, 2.6.1.96), encoded by UGA1 [YGR019W].
- H(+) + 2 pyruvate <-> CO(2) + 2-acetyllactate in the intracellular. pyruvate:pyruvate acetaldehydetransferase (decarboxylating) (EC 2.2.1.6, 4.1.3.18), encoded by ILV6 [YCL009C] or ILV2 [YMR108W] or MetaCyc_MONOMER3O_29 or MetaCyc_YCL009C_MONOMER.
- H(+) + CO(2) + reduced ferredoxin + acetyl-CoA(4-) <-> CoA + oxidized ferredoxin + pyruvate in the intracellular. pyruvate:ferredoxin 2-oxidoreductase (CoA-acetylating) (EC 1.2.7.-, 1.2.7.1), encoded by PDB1 [YBR221C] or PDA1 [YER178W] or LPD1 [YFL018C] or LAT1 [YNL071W] or IRC15 [YPL017C].
- CoA + pyruvate <-> acetyl-CoA(4-) + formate in the intracellular. Acetyl-CoA:formate C-acetyltransferase (EC 1.97.1.4, 2.3.1.54), encoded by PDB1 [YBR221C] or PDA1 [YER178W] or LPD1 [YFL018C] or LAT1 [YNL071W] or IRC15 [YPL017C].
- CoA + acetoacetyl-CoA(4-) <-> 2 acetyl-CoA(4-) in the intracellular. Acetyl-CoA:acetyl-CoA C-acetyltransferase (EC 2.3.1.16, 2.3.1.9), encoded by ERG10 [YPL028W].
- H(+) + CoA + (3S)-3-hydroxy-3-methylglutaryl-CoA(5-) <-> acetoacetyl-CoA(4-) + H2O + acetyl-CoA(4-) in the intracellular. acetyl-CoA:acetoacetyl-CoA C-acetyltransferase (thioester-hydrolysing, carboxymethyl-forming) (EC 2.3.3.10, 4.1.3.5), encoded by ERG13 [YML126C].
- H(+) + NADH(2-) + (R)-acetoin <-> (R,R)-butane-2,3-diol + NAD(+) in the intracellular. (R,R)-Butane-2,3-diol:NAD+ oxidoreductase (EC 1.1.1.4), encoded by BDH1 [YAL060W] or BDH2 [YAL061W] or MetaCyc_YAL060W_MONOMER.
- H(+) + NADH(2-) + butane-2,3-dione <-> (R)-acetoin + NAD(+) in the intracellular. (R)-Acetoin:NAD+ oxidoreductase (EC 1.1.1.303, 1.1.1.4, 1.1.1.5), encoded by BDH1 [YAL060W] or BDH2 [YAL061W].
- H(+) + NADH(2-) + (S)-acetoin <-> (S,S)-butane-2,3-diol + NAD(+) in the intracellular. (S,S)-butane-2,3-diol:NAD+ oxidoreductase (EC 1.1.1.4, 1.1.1.76), no gene assigned.
- H(+) + NADH(2-) + butane-2,3-dione <-> (S)-acetoin + NAD(+) in the intracellular. Acetoin:NAD+ oxidoreductase (EC 1.1.1.304), no gene assigned.
- H2O + crotonoyl-CoA(4-) <-> (R)-3-hydroxybutanoyl-CoA(4-) in the intracellular. (3R)-3-Hydroxybutanoyl-CoA hydro-lyase (EC 1.1.1.36, 4.2.1.55), no gene assigned.
- H2O + crotonoyl-CoA(4-) <-> (S)-3-hydroxybutanoyl-CoA(4-) in the intracellular. (S)-3-Hydroxybutanoyl-CoA hydro-lyase (EC 4.2.1.-, 4.2.1.116, 4.2.1.17, 4.2.1.55), no gene assigned.

Genes: SDH4, SDH9, SDH3, SDH1, SDH2, SHH4, SHH3, POX1, ERG10, ERG13, UGA2, MetaCyc_YBR006W_MONOMER, UGA1, MetaCyc_YGR019W_MONOMER, GAD1, MetaCyc_YMR250W_MONOMER, ILV6, ILV2, MetaCyc_MONOMER3O_29, MetaCyc_YCL009C_MONOMER, AAD3, AAD4, YPR1, AAD6, AAD10, AAD14, GCY1, BDH1, BDH2, MetaCyc_YAL060W_MONOMER, PDB1, PDA1, LPD1, LAT1, IRC15